iBsu1147_modify (tibbdc/ecBSU1): Metabolism of xenobiotics by cytochrome P450
Organism: Bacillus subtilis subsp. subtilis str. 168
4 reactions and 1 gene.
The model file names no subsystems; reactions are grouped by the subsystem or pathway that their identifiers have in BiGG, VMH, KEGG or MetaCyc, so a group may be only a fragment of its pathway.

1. Epoxide hydrolase (EC 3.3.2.9)
   (1R,2S)-Naphthalene 1,2-oxide + H2O ⇌ 1,2-Dihydronaphthalene-1,2-diol  (cytosol)
   Genes: ephM [BSU08590]

2. Epoxide hydrolase (EC 3.3.2.9)
   (1S,2R)-Naphthalene 1,2-oxide + H2O ⇌ 1,2-Dihydronaphthalene-1,2-diol  (cytosol)
   Genes: ephM [BSU08590]

3. Epoxide hydrolase (EC 3.3.2.9)
   1-Nitronaphthalene-5,6-oxide + H2O ⇌ 1-Nitro-5,6-dihydroxy-dihydronaphthalene  (cytosol)
   Genes: ephM [BSU08590]

4. Epoxide hydrolase (EC 3.3.2.9)
   Benzo[a]pyrene-7,8-oxide + H2O ⇌ Benzo[a]pyrene-7,8-diol  (cytosol)
   Genes: ephM [BSU08590]